One subsystem of CS_bin_22_pep (JianfengLiu1/Biohydrogen_GEMs_iMeta), a genome-scale metabolic model of an organism or community that the file does not name: 21 reactions and 5 genes.
The model file names no subsystems; reactions are grouped by the subsystem or pathway that their identifiers have in BiGG, VMH, KEGG or MetaCyc, so a group may be only a fragment of its pathway.

1. Carbamate kinase
   ATP + CO2 + Ammonium => ADP + Carbamoyl phosphate + 2 H+  (cytosol)
   Genes: CS_bin_22_GM001053

2. DTTP cytidine 5'-phosphotransferase
   Cytidine + DTTP <=> CMP + DTDP + H+  (cytosol)
   Genes: CS_bin_22_GM000573

3. CMP deaminase, EC 3.5.4.12
   CMP + H2O + H+ => Ammonium + UMP  (cytosol)
   Genes: CS_bin_22_GM000024

4. CTP synthase  NH3, EC 6.3.4.2
   ATP + Ammonium + UTP => ADP + CTP + 2 H+ + Phosphate  (cytosol)
   Genes: CS_bin_22_GM000564

5. Cytidine kinase (ATP)
   ATP + Cytidine => ADP + CMP + H+  (cytosol)
   Genes: CS_bin_22_GM000573

6. Cytidine kinase (GTP)
   Cytidine + GTP => CMP + GDP + H+  (cytosol)
   Genes: CS_bin_22_GM000573

7. Cytidylate kinase (dCMP,dGTP)
   Cytidine + DGTP <=> CMP + DGDP + H+  (cytosol)
   Genes: CS_bin_22_GM000573

8. DATP cytidine 5'-phosphotransferase
   Cytidine + DATP => CMP + DADP + H+  (cytosol)
   Genes: CS_bin_22_GM000573

9. DATP uridine 5'-phosphotransferase
   DATP + Uridine => DADP + UMP + H+  (cytosol)
   Genes: CS_bin_22_GM000573

10. DCTP cytidine 5'-phosphotransferase
   Cytidine + DCTP => CMP + DCDP + H+  (cytosol)
   Genes: CS_bin_22_GM000573

11. DGTP uridine 5'-phosphotransferase
   DGTP + Uridine => DGDP + UMP + H+  (cytosol)
   Genes: CS_bin_22_GM000573

12. Dihydoorotic acid dehydrogenase NAD
   (S)-Dihydroorotate + NAD+ => H+ + NADH + Orotate  (cytosol)
   Genes: CS_bin_22_GM000875

13. DTTP uridine 5'-phosphotransferase
   DTTP + Uridine => DTDP + UMP + H+  (cytosol)
   Genes: CS_bin_22_GM000573

14. DUTP cytidine 5'-phosphotransferase
   Cytidine + DUTP => CMP + DUDP + H+  (cytosol)
   Genes: CS_bin_22_GM000573

15. DUTP uridine 5'-phosphotransferase
   DUTP + Uridine => DUDP + UMP + H+  (cytosol)
   Genes: CS_bin_22_GM000573

16. UTP cytidine 5'-phosphotransferase
   Cytidine + UTP => CMP + UDP + H+  (cytosol)
   Genes: CS_bin_22_GM000573

17. DCTP uridine 5'-phosphotransferase
   DCTP + Uridine => DCDP + UMP + H+  (cytosol)
   Genes: CS_bin_22_GM000573

18. UTP uridine 5'-phosphotransferase
   Uridine + UTP => UDP + UMP + H+  (cytosol)
   Genes: CS_bin_22_GM000573

19. Uridine kinase (ATP:Uridine)
   ATP + Uridine => ADP + UMP + H+  (cytosol)
   Genes: CS_bin_22_GM000573

20. Uridine kinase (GTP:Uridine)
   GTP + Uridine => GDP + UMP + H+  (cytosol)
   Genes: CS_bin_22_GM000573

21. Uridine kinase (ITP:Uridine)
   ITP + Uridine => IDP + UMP + H+  (cytosol)
   Genes: CS_bin_22_GM000573

Genes: CS_bin_22_GM001053, CS_bin_22_GM000573, CS_bin_22_GM000024, CS_bin_22_GM000564, CS_bin_22_GM000875

Subsystem: Nucleotide Metabolism